# Oxidative phosphorylation - Streptococcus suis D9 (serotype 7)
KEGG pathway ssq00190
Organism: Streptococcus suis D9 (serotype 7) (Prokaryotes > Bacteria > Bacilli > Streptococcus)
Genes are placed on KEGG's reference pathway by orthology. The organism may not use every step.
Class: Metabolism > Energy metabolism

[Genes]
SSUD9_1763: FAD-dependent pyridine nucleotide-disulfide oxidoreductase [K03885; EC 1.6.5.9]
atpA (SSUD9_1337): ATP synthase alpha chain [K02111; EC 7.1.2.2, 7.2.2.1]
SSUD9_1335: F0F1 ATP synthase subunit beta [K02112; EC 7.1.2.2, 7.2.2.1]
SSUD9_1336: F0F1 ATP synthase subunit gamma [K02115]
atpH (SSUD9_1338): ATP synthase delta chain [K02113]
atpC (SSUD9_1334): F0F1-type ATP synthase, epsilon subunit [K02114]
atpB (SSUD9_1340): ATP synthase A chain [K02108]
SSUD9_1339: F0F1-type ATP synthase, subunit b [K02109]
SSUD9_1341: F0F1 ATP synthase subunit C [K02110]
SSUD9_1152: hypothetical protein [K01507; EC 3.6.1.1]
ppaC (SSUD9_1673): manganese-dependent inorganic pyrophosphatase [K15986; EC 3.6.1.1]

[Modules complete in this genome]
F-type ATPase, prokaryotes and chloroplasts (M00157)
